# Cardiolipin Biosynthesis CL(22:5(4Z,7Z,10Z,13Z,16Z)/16:0/16:1(9Z)/16:0) (SMP0313304)

Organism: Mus musculus
Category: Metabolite Pathway / Metabolic

## Summary
Cardiolipin (CL) is an important component of the inner mitochondrial membrane where it constitutes about 20% of the total lipid composition. It is essential for the optimal function of numerous enzymes that are involved in mitochondrial energy metabolism (Wikipedia). Cardiolipin biosynthesis occurs mainly in the mitochondria, but there also exists an alternative synthesis route for CDP-diacylglycerol that takes place in the endoplasmic reticulum. This second route may supplement this pathway. All membrane-localized enzymes are coloured dark green in the image. First, dihydroxyacetone phosphate (or glycerone phosphate) from glycolysis is used by the cytosolic enzyme glycerol-3-phosphate dehydrogenase [NAD(+)] to synthesize sn-glycerol 3-phosphate. Second, the mitochondrial outer membrane enzyme glycerol-3-phosphate acyltransferase esterifies an acyl-group to the sn-1 position of sn-glycerol 3-phosphate to form 1-acyl-sn-glycerol 3-phosphate (lysophosphatidic acid or LPA). Third, the enzyme 1-acyl-sn-glycerol-3-phosphate acyltransferase converts LPA into phosphatidic acid (PA or 1,2-diacyl-sn-glycerol 3-phosphate) by esterifying an acyl-group to the sn-2 position of the glycerol backbone. PA is then transferred to the inner mitochondrial membrane to continue cardiolipin synthesis. Fourth, magnesium-dependent phosphatidate cytidylyltransferase catalyzes the conversion of PA into CDP-diacylglycerol. Fifth, CDP-diacylglycerol--glycerol-3-phosphate 3-phosphatidyltransferase synthesizes phosphatidylglycerophosphate (PGP). Sixth, phosphatidylglycerophosphatase and protein-tyrosine phosphatase dephosphorylates PGP to form phosphatidylglycerol (PG). Last, cardiolipin synthase catalyzes the synthesis of cardiolipin by transferring a phosphatidyl group from a second CDP-diacylglycerol to PG. It requires a divalent metal cation cofactor.

## References
PMID 3027100, PMID 3755721, PMID 3015943, PMID 1721057, PMID 16682971, PMID 16141072